Organism: Escherichia coli O111:H- str. 11128
Category: Metabolite Pathway / Metabolic
Propagated by homology from PW000924

Description
The sulfur metabolism pathway starts in three possible ways. The first is the uptake of sulfate through an active transport reaction via a sulfate transport system containing an ATP-binding protein which hydrolyses ATP. Sulfate is converted by the sulfate adenylyltransferase enzymatic complex to adenosine phosphosulfate through the addition of adenine from a molecule of ATP, along with one phosphate group. Adenosine phosphosulfate is further converted to phoaphoadenosine phosphosulfate through an ATP hydrolysis and dehydrogenation reaction by the adenylyl-sulfate kinase. Phoaphoadenosine phosphosulfate is finally dehydrogenated and converted to sulfite by phosphoadenosine phosphosulfate reductase. This reaction requires magnesium, and adenosine 3',5'-diphosphate is the bi-product. A thioredoxin is also oxidized. Sulfite can also be produced from the dehydrogenation of cyanide along with the conversion of thiosulfate to thiocyanate by the thiosulfate sulfurtransferase enzymatic complex. Sulfite next undergoes a series of reactions that lead to the production of pyruvic acid, which is a precursor for pathways such as gluconeogenesis. The first reaction in this series is the conversion of sulfite to hydrogen sulfide through hygrogenation and the deoxygenation of sulfite to form a water molecule. The reaction is catalyzed by the sulfite reductase [NADPH] flavoprotein alpha and beta components. Siroheme, 4Fe-4S, flavin mononucleotide, and FAD function as cofactors or prosthetic groups. Hydrogen sulfide next undergoes dehydrogenation in a reversible reaction to form L-Cysteine and acetic acid, via the cysteine synthase complex and the coenzyme pyridoxal 5'-phosphate. L-Cysteine is dehydrogenated and converted to 2-aminoacrylic acid (a bronsted acid) and hydrogen sulfide(which may be reused) by a larger enzymatic complex composed of cysteine synthase A/B, protein malY, cystathionine-β-lyase, and tryptophanase, along with the coenzyme pyridoxal 5'-phosphate. 2-aminoacrylic acid isomerizes to 2-iminopropanoate, which along with a water molecule and a hydrogen ion is lastly converted to pyruvic acid and ammonium in a spontaneous fashion. The second possible initial starting point for sulfur metabolism is the import of taurine(an alternate sulfur source) into the cytoplasm via the taurine ABC transporter complex. Taurine, oxoglutaric acid, and oxygen are converted to sulfite by the alpha-ketoglutarate-dependent taurine dioxygenase. Carbon dioxide, succinic acid, and aminoacetaldehyde are bi-products of this reaction. Sulfite next enters pyruvic acid synthesis as already described. The third variant of sulfur metabolism starts with the import of an alkyl sulfate, in this case 1-butanesulfonate, into the cytoplasm via an aliphatic sulfonate ABC transporter complex which hydrolyses ATP. 1-butanesulfonate is dehydrogenated and along with oxygen is converted to sulfite and betaine aldehyde by the FMNH2-dependent alkanesulfonate monooxygenase enzyme. Water and flavin mononucleotide(which is used in a subsequent reaction as a prosthetic group) are also produced. Sulfite is next converted to pyruvic acid by the process already described.

References
PMID 2185135, PMID 1316900, PMID 9278503, PMID 16738553, PMID 1332767, PMID 8955387, PMID 3045764, PMID 1712397, PMID 9097039, PMID 14672665, PMID 7982894, PMID 92

Pathway: Sulfur Metabolism (Propanesulfonate) (SMP0441029, PW457159)